One subsystem of SRR9222406.asm1 (Gibbons-Lab/2021_microbiome_course_data), a genome-scale metabolic model of an organism or community that the file does not name: 6 reactions and 4 genes.
The model file names no subsystems; reactions are grouped by the subsystem or pathway that their identifiers have in BiGG, VMH, KEGG or MetaCyc, so a group may be only a fragment of its pathway.

- 4-aminobenzoate-glutamate + H2O + H+ ⇌ 4-Aminobenzoate + D-Glutamate in the cytosol. DACL, no gene assigned.
- 2 Amino 4 hydroxy 6 hydroxymethyl 7 8 dihydropteridine + 4-Aminobenzoate → Dihydropteroate + H2O in the cytosol. Dihydropteroate synthase, encoded by k141_101_80 or k141_691_41.
- Folate + H+ + NADH → 7,8-Dihydrofolate + NAD+ in the cytosol. Dihydrofolate:NAD+ oxidoreductase (EC 1.5.1.3), encoded by k141_686_8.
- Dihydroneopterin → 2 Amino 4 hydroxy 6 hydroxymethyl 7 8 dihydropteridine + Glycolaldehyde in the cytosol. Dihydroneopterin aldolase, encoded by k141_101_76.
- Folate + 2 H+ + 2 NADH → 2 NAD+ + 5,6,7,8-Tetrahydrofolate in the cytosol. 5,6,7,8-Tetrahydrofolate:NAD+ oxidoreductase (EC 1.5.1.3), encoded by k141_686_8.
- Folate + 2 H+ + 2 NADPH → 2 NADP+ + 5,6,7,8-Tetrahydrofolate in the cytosol. 5,6,7,8-Tetrahydrofolate:NADP+ oxidoreductase (EC 1.5.1.3), encoded by k141_686_8.

Genes: k141_686_8, k141_101_76, k141_101_80, k141_691_41

Subsystem: Folate biosynthesis